One subsystem of KBase model GCF_001262015.1, a genome-scale metabolic model of Prevotella fusca JCM 17724: 4 reactions and 4 genes.
The model file names no subsystems; reactions are grouped by the subsystem or pathway that their identifiers have in BiGG, VMH, KEGG or MetaCyc, so a group may be only a fragment of its pathway.

- H+ + D-methylmalonyl-CoA -> CO2 + Propionyl-CoA in the cytosol. (S)-methylmalonyl-CoA carboxy-lyase (propanoyl-CoA-forming) (EC 4.1.1.41, 4.1.1.94, 7.2.4.3), encoded by ADJ77_RS08565.
- CoA + 2-Oxobutyrate <-> Formate + Propionyl-CoA in the cytosol. propanoyl-CoA:formate C-propanoyltransferase (EC 2.3.1.-, 2.3.1.54), encoded by ADJ77_RS13035.
- Phosphate + Propionyl-CoA <-> CoA + Propionyl phosphate in the cytosol. propanoyl-CoA:phosphate propanoyltransferase (EC 2.3.1.-, 2.3.1.222, 2.3.1.8), encoded by ADJ77_RS00245.
- ATP + Propionate <-> ADP + Propionyl phosphate in the cytosol. ATP:propanoate phosphotransferase (EC 2.7.2.1, 2.7.2.15), encoded by ADJ77_RS00240.

Subsystem: Propanoate metabolism